Pathway: Metabolic pathways - Helianthus annuus (common sunflower) (part 7 of 13)
KEGG pathway han01100
Organism: Helianthus annuus (common sunflower) (Eukaryotes > Plants > Eudicots > Daisy family)
Genes are placed on KEGG's reference pathway by orthology. The organism may not use every step.

Ascorbate biosynthesis, animals, glucose-1P => ascorbate (module M00129, partly present)
Step 1: D-Glucose 1-phosphate <=> UDP-glucose. Reaction R00289 (110911839, 110915603, 110937310, 110904244, 110927044, 110868992), as in step 1 of module M00854.
Step 2: UDP-glucose <=> UDP-glucuronate. Reaction R00286 (110903910, 110911055, 110917291, 110921944, 110936167, 118480454, 118484944), as in step 1 of module M00997.
Step 3: UDP-glucuronate <=> beta-D-Glucuronoside. Reaction R01383. No gene is listed for this step.
Step 4: beta-D-Glucuronoside <=> D-Glucuronate. Reaction R01478. No gene is listed for this step.
Step 5: D-Glucuronate <=> L-Gulonate. L-Gulonate + NADP+ <=> D-Glucuronate + NADPH + H+ (R01481, EC 1.1.1.2). Catalysed by alcohol dehydrogenase (NADP+): 110884431, 110898831, 110918634, 110920939, 110926078, 110937996.
Step 6: L-Gulonate <=> L-Gulono-1,4-lactone. Reaction R02933. No gene is listed for this step.
Step 7: L-Gulono-1,4-lactone => Ascorbate. L-Gulono-1,4-lactone + Oxygen <=> L-xylo-Hexulonolactone + Hydrogen peroxide (R03184, EC 1.1.3.8). Catalysed by L-gulonolactone oxidase: 110874959, 110879630, 110879631, 110883880, 110900985. Then: Ascorbate <=> L-xylo-Hexulonolactone (R00647). Non-enzymatic. Alternatively: L-Gulono-1,4-lactone + Oxygen <=> Ascorbate + Hydrogen peroxide (R10053, EC 1.1.3.8). Catalysed by L-gulonolactone oxidase: 110874959, 110879630, 110879631, 110883880, 110900985.

Pantothenate biosynthesis, valine/L-aspartate => pantothenate (module M00119, partly present)
Step 1: L-Valine <=> 3-Methyl-2-oxobutanoic acid. Reaction R01214 (110867982, 110873035, 110873037, 110897576, 110897603), as in step 5 of module M00019.
Step 2: 3-Methyl-2-oxobutanoic acid <=> 2-Dehydropantoate. 5,10-Methylenetetrahydrofolate + 3-Methyl-2-oxobutanoic acid + H2O <=> Tetrahydrofolate + 2-Dehydropantoate (R01226, EC 2.1.2.11). Catalysed by 3-methyl-2-oxobutanoate hydroxymethyltransferase: 110921555.
Step 3: 2-Dehydropantoate <=> (R)-Pantoate. Reaction R02472. No gene is listed for this step.
Step 4: New starting compound: L-Aspartate <=> beta-Alanine. L-Aspartate <=> beta-Alanine + CO2 (R00489, EC 4.1.1.15). Catalysed by glutamate decarboxylase: 110867917, 110909160, 110943484.
Step 5: (R)-Pantoate + beta-Alanine <=> Pantothenate. ATP + (R)-Pantoate + beta-Alanine <=> AMP + Diphosphate + Pantothenate (R02473, EC 6.3.2.1). Catalysed by pantoate--beta-alanine ligase: 110936742.

Sphingosine biosynthesis (module M00099, partly present)
Step 1: Palmitoyl-CoA <=> 3-Dehydrosphinganine. Palmitoyl-CoA + L-Serine <=> 3-Dehydrosphinganine + CoA + CO2 (R01281, EC 2.3.1.50). Catalysed by serine palmitoyltransferase: 110879949, 110884571, 110940008, 110940011, 110941387, 110941526.
Step 2: 3-Dehydrosphinganine <=> Sphinganine. Sphinganine + NADP+ <=> 3-Dehydrosphinganine + NADPH + H+ (R02978, EC 1.1.1.102). Catalysed by 3-dehydrosphinganine reductase: 110882685, 110884414, 110891350, 110891363.
Step 3: Sphinganine <=> Dihydroceramide. Acyl-CoA + Sphinganine <=> CoA + Dihydroceramide (R06517, EC 2.3.1.291). Catalysed by ceramide synthase: 110877970.
Step 4: Dihydroceramide <=> N-Acylsphingosine. Reaction R06519. No gene is listed for this step.
Step 5: N-Acylsphingosine <=> Sphingosine. N-Acylsphingosine + H2O <=> Fatty acid + Sphingosine (R01494, EC 3.5.1.23). Catalysed by neutral ceramidase: 110901439, 110907955, 110927530, 110940093.

beta-Oxidation, peroxisome, VLCFA (module M00861, partly present)
Step 1: (6Z,9Z,12Z,15Z,18Z,21Z)-Tetracosahexaenoyl-CoA => (2E,6Z,9Z,12Z,15Z,18Z,21Z)-Tetracosaheptaenoyl-CoA. (6Z,9Z,12Z,15Z,18Z,21Z)-Tetracosahexaenoyl-CoA + Oxygen <=> (2E,6Z,9Z,12Z,15Z,18Z,21Z)-Tetracosaheptaenoyl-CoA + Hydrogen peroxide (R07934, EC 1.3.3.6). Catalysed by acyl-CoA oxidase: 110873148, 110889881, 110916007, 110920168, 110921414, 110923146, 110941185.
Step 2: (2E,6Z,9Z,12Z,15Z,18Z,21Z)-Tetracosaheptaenoyl-CoA => (3R,6Z,9Z,12Z,15Z,18Z,21Z)-3-Hydroxytetracosahexaenoyl-CoA. Reaction R07935. No gene is listed for this step.
Step 3: (3R,6Z,9Z,12Z,15Z,18Z,21Z)-3-Hydroxytetracosahexaenoyl-CoA => (6Z,9Z,12Z,15Z,18Z,21Z)-3-Oxotetracosahexaenoyl-CoA. Reaction R07936. No gene is listed for this step.
Step 4: (6Z,9Z,12Z,15Z,18Z,21Z)-3-Oxotetracosahexaenoyl-CoA => (4Z,7Z,10Z,13Z,16Z,19Z)-Docosahexaenoyl-CoA. (4Z,7Z,10Z,13Z,16Z,19Z)-Docosahexaenoyl-CoA + Acetyl-CoA <=> CoA + (6Z,9Z,12Z,15Z,18Z,21Z)-3-Oxotetracosahexaenoyl-CoA (R07937, EC 2.3.1.16). Catalysed by acetyl-CoA acyltransferase 1: 110871177, 110927371.
Step 5: New starting compound: (6Z,9Z,12Z,15Z,18Z)-Tetracosapentaenoyl-CoA => (2E,6Z,9Z,12Z,15Z,18Z)-Tetracosahexaenoyl-CoA. (6Z,9Z,12Z,15Z,18Z)-Tetracosapentaenoyl-CoA + Oxygen <=> (2E,6Z,9Z,12Z,15Z,18Z)-Tetracosahexaenoyl-CoA + Hydrogen peroxide (R07950, EC 1.3.3.6). Catalysed by acyl-CoA oxidase: 110873148, 110889881, 110916007, 110920168, 110921414, 110923146, 110941185.
Step 6: (2E,6Z,9Z,12Z,15Z,18Z)-Tetracosahexaenoyl-CoA => (3R,6Z,9Z,12Z,15Z,18Z)-3-Hydroxytetracosapentaenoyl-CoA. Reaction R07951. No gene is listed for this step.
Step 7: (3R,6Z,9Z,12Z,15Z,18Z)-3-Hydroxytetracosapentaenoyl-CoA => (6Z,9Z,12Z,15Z,18Z)-3-Oxotetracosapentaenoyl-CoA. Reaction R07952. No gene is listed for this step.
Step 8: (6Z,9Z,12Z,15Z,18Z)-3-Oxotetracosapentaenoyl-CoA => (4Z,7Z,10Z,13Z,16Z)-Docosapentaenoyl-CoA. (4Z,7Z,10Z,13Z,16Z)-Docosapentaenoyl-CoA + Acetyl-CoA <=> CoA + (6Z,9Z,12Z,15Z,18Z)-3-Oxotetracosapentaenoyl-CoA (R07953, EC 2.3.1.16). Catalysed by acetyl-CoA acyltransferase 1: 110871177, 110927371.

Pantothenate biosynthesis, 2-oxoisovalerate/spermine => pantothenate (module M00913, partly present)
Step 1: 3-Methyl-2-oxobutanoic acid <=> 2-Dehydropantoate. Reaction R01226 (110921555), as in step 2 of module M00119.
Step 2: 2-Dehydropantoate <=> (R)-Pantoate. Reaction R02472. No gene is listed for this step.
Step 3: New starting compound: Spermine <=> 3-Aminopropanal. Spermine + Oxygen + H2O <=> Spermidine + 3-Aminopropanal + Hydrogen peroxide (R09076, EC 1.5.3.16, 1.5.3.17). Catalysed by spermine oxidase: 110877041, 110886962, 110893745, 110928501; polyamine oxidase: 110903839; polyamine oxidase: 110882585, 110912497, 110921258.
Step 4: 3-Aminopropanal <=> beta-Alanine. 3-Aminopropanal + NAD+ + H2O <=> beta-Alanine + NADH + H+ (R00904, EC 1.2.1.3). Catalysed by aldehyde dehydrogenase (NAD+): 110868356, 110868532, 110879822, 110879823, 110889475, 110904044, 110904045, 110907491, 110916468, 110927106, 110941206; aldehyde dehydrogenase family 7 member A1: 110886479.
Step 5: (R)-Pantoate + beta-Alanine <=> Pantothenate. Reaction R02473 (110936742), as in step 5 of module M00119.

Phenylalanine biosynthesis, chorismate => phenylpyruvate => phenylalanine (module M00024, partly present)
Step 1: Chorismate <=> Prephenate. Reaction R01715 (110868707, 110879105, 110903898, 110912348), as in step 1 of module M00910.
Step 2: Prephenate <=> Phenylpyruvate. Prephenate <=> Phenylpyruvate + H2O + CO2 (R01373, EC 4.2.1.51, 4.2.1.91). Catalysed by arogenate/prephenate dehydratase: 110868551, 110891022, 110898079, 110904216, 110908382, 110913020, 110924655, 110926857, 110944523.
Step 3: Phenylpyruvate <=> L-Phenylalanine. L-Phenylalanine + 2-Oxoglutarate <=> Phenylpyruvate + L-Glutamate (R00694, EC 2.6.1.1, 2.6.1.5, 2.6.1.9). Catalysed by aspartate aminotransferase, chloroplastic: 110898604, 110923256; tyrosine aminotransferase: 110885705, 110897482, 110922226, 110925732; histidinol-phosphate aminotransferase: 110865981, 110908062, 110945056; aspartate aminotransferase, cytoplasmic: 110873794, 110893793; aspartate aminotransferase, mitochondrial: 110882526, 110921076; bifunctional aspartate aminotransferase and glutamate/aspartate-prephenate aminotransferase: 110878774, 110911986.

Methionine degradation (module M00035, partly present)
Step 1: L-Methionine <=> S-Adenosyl-L-methionine. Reaction R00177 (110868285, 110881749, 110891286, 110898392, 110904492, 110924399, 110941174), as in step 1 of module M00034.
Step 2: S-Adenosyl-L-methionine <=> S-Adenosyl-L-homocysteine. S-Adenosyl-L-methionine + DNA cytosine <=> S-Adenosyl-L-homocysteine + 5-Methylcytosine in DNA (R04858, EC 2.1.1.37). Catalysed by DNA (cytosine-5)-methyltransferase 1: 110891067, 110911600, 110920934, 110926138, 110926215, 110937518; DNA (cytosine-5)-methyltransferase 3: 110890457.
Step 3: S-Adenosyl-L-homocysteine <=> L-Homocysteine. S-Adenosyl-L-homocysteine + H2O <=> Adenosine + L-Homocysteine (R00192, EC 3.13.2.1). Catalysed by adenosylhomocysteinase: 110877325, 110912123.
Step 4: L-Serine + L-Homocysteine <=> L-Cystathionine. Reaction R01290. No gene is listed for this step.

Inositol phosphate metabolism, PI=> PIP2 => Ins(1,4,5)P3 => Ins(1,3,4,5)P4 (module M00130, partly present)
Step 1: 1-Phosphatidyl-D-myo-inositol <=> 1-Phosphatidyl-1D-myo-inositol 4-phosphate. ATP + 1-Phosphatidyl-D-myo-inositol <=> ADP + 1-Phosphatidyl-1D-myo-inositol 4-phosphate (R03361, EC 2.7.1.67). Catalysed by phosphatidylinositol 4-kinase A: 110872288, 110886075; phosphatidylinositol 4-kinase B: 110878638.
Step 2: 1-Phosphatidyl-1D-myo-inositol 4-phosphate <=> 1-Phosphatidyl-D-myo-inositol 4,5-bisphosphate. ATP + 1-Phosphatidyl-1D-myo-inositol 4-phosphate <=> ADP + 1-Phosphatidyl-D-myo-inositol 4,5-bisphosphate (R03469, EC 2.7.1.68). Catalysed by 1-phosphatidylinositol-4-phosphate 5-kinase: 110867590, 110884744, 110890594, 110897388, 110898383, 110911908, 110928565, 110929354, 110936997, 110941371.
Step 3: 1-Phosphatidyl-D-myo-inositol 4,5-bisphosphate <=> D-myo-Inositol 1,4,5-trisphosphate. 1-Phosphatidyl-D-myo-inositol 4,5-bisphosphate + H2O <=> D-myo-Inositol 1,4,5-trisphosphate + 1,2-Diacyl-sn-glycerol (R03435, EC 3.1.4.11). Catalysed by phosphatidylinositol phospholipase C, delta: 110864590, 110868627, 110868963, 110868964, 110870464, 110872722, 110878908, 110878909, 110894954, 110894956, 110904901, 110940113.
Step 4: D-myo-Inositol 1,4,5-trisphosphate <=> 1D-myo-Inositol 1,3,4,5-tetrakisphosphate. Reaction R03433. No gene is listed for this step.

CMP-KDO biosynthesis, ribulose-5P => CMP-KDO (module M00063, partly present)
Step 1: D-Ribulose 5-phosphate <=> D-Arabinose 5-phosphate. D-Arabinose 5-phosphate <=> D-Ribulose 5-phosphate (R01530, EC 5.3.1.13). Catalysed by arabinose-5-phosphate isomerase: 110926426.
Step 2: D-Arabinose 5-phosphate <=> 3-Deoxy-D-manno-octulosonate 8-phosphate. 3-Deoxy-D-manno-octulosonate 8-phosphate + Orthophosphate <=> Phosphoenolpyruvate + D-Arabinose 5-phosphate + H2O (R03254, EC 2.5.1.55). Catalysed by 2-dehydro-3-deoxyphosphooctonate aldolase (KDO 8-P synthase): 110904014.
Step 3: 3-Deoxy-D-manno-octulosonate 8-phosphate <=> 3-Deoxy-D-manno-octulosonate. Reaction R03350. No gene is listed for this step.
Step 4: 3-Deoxy-D-manno-octulosonate <=> CMP-3-deoxy-D-manno-octulosonate. CTP + 3-Deoxy-D-manno-octulosonate <=> Diphosphate + CMP-3-deoxy-D-manno-octulosonate (R03351, EC 2.7.7.38). Catalysed by 3-deoxy-manno-octulosonate cytidylyltransferase (CMP-KDO synthetase): 110889643.

Isoleucine biosynthesis, pyruvate => 2-oxobutanoate (module M00535, partly present)
Step 1: Pyruvate <=> (R)-2-Methylmalate. Reaction R07399. No gene is listed for this step.
Step 2: (R)-2-Methylmalate <=> 2-Methylmaleate. (R)-2-Methylmalate <=> 2-Methylmaleate + H2O (R03896, EC 4.2.1.35). Catalysed by 3-isopropylmalate/(R)-2-methylmalate dehydratase large subunit: 110878034, 110908497, 110908498; 3-isopropylmalate/(R)-2-methylmalate dehydratase small subunit: 110899696, 110930663.
Step 3: 2-Methylmaleate <=> D-erythro-3-Methylmalate. 2-Methylmaleate + H2O <=> D-erythro-3-Methylmalate (R03898, EC 4.2.1.35). Catalysed by 3-isopropylmalate/(R)-2-methylmalate dehydratase large subunit: 110878034, 110908497, 110908498; 3-isopropylmalate/(R)-2-methylmalate dehydratase small subunit: 110899696, 110930663.
Step 4: D-erythro-3-Methylmalate <=> 2-Oxobutanoate. 2-Oxobutanoate + CO2 + NADH + H+ <=> D-erythro-3-Methylmalate + NAD+ (R00994, EC 1.1.1.85). Catalysed by 3-isopropylmalate dehydrogenase: 110865665, 110915373.

Galactose degradation, Leloir pathway, galactose => alpha-D-glucose-1P (module M00632, partly present)
Step 1: D-Galactose <=> alpha-D-Galactose (R10619, EC 5.1.3.3). Catalysed by aldose 1-epimerase: 110879231, 110908411, 110912299.
Step 2: alpha-D-Galactose <=> alpha-D-Galactose 1-phosphate. Reaction R01092. No gene is listed for this step.
Step 3: alpha-D-Galactose 1-phosphate + UDP-glucose <=> UDP-alpha-D-galactose + D-Glucose 1-phosphate. UDP-glucose + alpha-D-Galactose 1-phosphate <=> D-Glucose 1-phosphate + UDP-alpha-D-galactose (R00955, EC 2.7.7.12). Catalysed by UDPglucose--hexose-1-phosphate uridylyltransferase: 110879208.
Step 4: UDP-alpha-D-galactose <=> UDP-glucose. UDP-glucose <=> UDP-alpha-D-galactose (R00291, EC 5.1.3.2). Catalysed by UDP-glucose 4-epimerase: 110864375, 110867970, 110886822, 110893782, 110899509, 110921030, 110930237.

Keratan sulfate degradation (module M00079, partly present)
Step 1: Keratan sulfate <=> (Gal)2 (GlcNAc)2 (S)3. Reaction R07805. No gene is listed for this step.
Step 2: (Gal)2 (GlcNAc)2 (S)3 <=> (Gal)2 (GlcNAc)2 (S)2. Reaction R07806. No gene is listed for this step.
Step 3: (Gal)2 (GlcNAc)2 (S)2 <=> (Gal)1 (GlcNAc)2 (S)2. G01977 + H2O <=> G13073 + D-Galactose (R07807, EC 3.2.1.23). Catalysed by beta-galactosidase: 110917732, 110940511.
Step 4: (Gal)1 (GlcNAc)2 (S)2 <=> (Gal)1 (GlcNAc)2 (S)1. Reaction R07808. No gene is listed for this step.
Step 5: (Gal)1 (GlcNAc)2 (S)1 <=> (Gal)1 (GlcNAc)1 (S)1. G13074 + H2O <=> G01391 + N-Acetyl-D-glucosamine (R07809, EC 3.2.1.52). Catalysed by hexosaminidase: 110877758, 110889829, 110904502, 110921753.
* Alternative to steps 4-5: (Gal)1 (GlcNAc)2 (S)2 <=> (Gal)1 (GlcNAc)1 (S)1. G13073 + H2O <=> G01391 + N-Acetyl-D-glucosamine 6-sulfate (R07810, EC 3.2.1.52). Catalysed by hexosaminidase: 110877758, 110889829, 110904502, 110921753.

Betaine degradation, bacteria, betaine => pyruvate (module M00975, partly present)
Step 1: Betaine <=> N,N-Dimethylglycine. Reaction R13016. No gene is listed for this step.
Step 2: N,N-Dimethylglycine <=> Sarcosine. Reaction R01564 or R01565 or R13028. No gene is listed for this step.
Step 3: Sarcosine <=> Glycine. Sarcosine + H2O + Oxygen <=> Glycine + Formaldehyde + Hydrogen peroxide (R00610, EC 1.5.3.1). Catalysed by sarcosine oxidase / L-pipecolate oxidase: 110884149, 110910241.
Step 4: Glycine <=> L-Serine. Reaction R00945 (110865676, 110885367, 110889370, 110908608, 110911268, 110912122, 110917449, 110920625, 110942447), as in step 6 of module M00532.
Step 5: L-Serine <=> Pyruvate. L-Serine <=> Pyruvate + Ammonia (R00220, EC 4.3.1.19). Catalysed by threonine dehydratase: 110882067, 110891316, 110898348, 110924681.

Flavonoid biosynthesis, naringenin => pelargonidin (module M00138, partly present)
Step 1: Naringenin <=> Dihydrokaempferol. Naringenin + 2-Oxoglutarate + Oxygen <=> Dihydrokaempferol + Succinate + CO2 (R02444, EC 1.14.11.9). Catalysed by naringenin 3-dioxygenase: 110915473.
Step 2: Dihydrokaempferol <=> cis-3,4-Leucopelargonidin. Reaction R03123. No gene is listed for this step.
Step 3: cis-3,4-Leucopelargonidin <=> Pelargonidin. cis-3,4-Leucopelargonidin + 2-Oxoglutarate + Oxygen <=> Pelargonidin + Succinate + CO2 + 2 H2O (R04276, EC 1.14.20.4). Catalysed by anthocyanidin synthase: 110935543, 110935544.

Phosphatidylcholine (PC) biosynthesis, choline => PC (module M00090, partly present)
Step 1: Choline <=> Choline phosphate. ATP + Choline <=> ADP + Choline phosphate (R01021, EC 2.7.1.32). Catalysed by choline/ethanolamine kinase: 110863965, 110883832, 110942340.
Step 2: Choline phosphate <=> CDP-choline. CTP + Choline phosphate <=> Diphosphate + CDP-choline (R01890, EC 2.7.7.15). Catalysed by choline-phosphate cytidylyltransferase: 110873040, 110908905, 110918147.
Step 3: CDP-choline <=> Phosphatidylcholine. Reaction R01321. No gene is listed for this step.

Phosphatidylethanolamine (PE) biosynthesis, PA => PS => PE (module M00093, partly present)
Step 1: Phosphatidate <=> CDP-diacylglycerol. CTP + Phosphatidate <=> Diphosphate + CDP-diacylglycerol (R01799, EC 2.7.7.41). Catalysed by phosphatidate cytidylyltransferase: 110864702, 110873609, 110910723, 110918509, 110937785, 110939590, 110942105.
Step 2: CDP-diacylglycerol <=> Phosphatidylserine. Reaction R01800. No gene is listed for this step.
Step 3: Phosphatidylserine <=> Phosphatidylethanolamine. Phosphatidylserine <=> Phosphatidylethanolamine + CO2 (R02055, EC 4.1.1.65). Catalysed by phosphatidylserine decarboxylase: 110890321, 110916300, 110928892.

Glycogen degradation, glycogen => glucose-6P (module M00855, partly present)
Step 1: Starch <=> D-Glucose 1-phosphate. Starch + Orthophosphate <=> Amylose + D-Glucose 1-phosphate (R02111, EC 2.4.1.1). Catalysed by glycogen phosphorylase: 110894371, 110924852, 110937270, 110940085; 4-alpha-glucanotransferase: 110865379, 110912004.
Step 2: D-Glucose 1-phosphate <=> D-Glucose 6-phosphate (R08639, EC 5.4.2.2). Catalysed by phosphoglucomutase: 110908878, 110915197, 110926316.

Flavanone biosynthesis, p-coumaroyl-CoA => liquiritigenin (module M00940, partly present)
Step 1: p-Coumaroyl-CoA <=> Isoliquiritigenin. p-Coumaroyl-CoA + 3 Malonyl-CoA + NADPH + H+ <=> Isoliquiritigenin + 4 CoA + 3 CO2 + NADP+ + H2O (R06568, EC 2.3.1.170). Catalysed by chalcone synthase: 110878832, 110879458, 110889408, 110889411, 110889412, 110895361, 110908960, 110908971, 110916566, 110936358, 110937084, 110937085.
Step 2: Isoliquiritigenin <=> Liquiritigenin (R06556, EC 5.5.1.6). Catalysed by chalcone isomerase: 110872655, 110910959, 110913037, 110913039.

Further reactions
* trans-Hex-2-enoyl-CoA <=> Hexanoyl-CoA. trans-Hex-2-enoyl-CoA + NADPH + H+ <=> Hexanoyl-CoA + NADP+ (R06985, EC 1.3.1.38). Catalysed by mitochondrial enoyl-[acyl-carrier protein] reductase / trans-2-enoyl-CoA reductase: 110865218, 110939958, 118479250.
* trans-Oct-2-enoyl-CoA <=> Octanoyl-CoA. Octanoyl-CoA + NADP+ <=> trans-Oct-2-enoyl-CoA + NADPH + H+ (R03776, EC 1.3.1.38). Catalysed by mitochondrial enoyl-[acyl-carrier protein] reductase / trans-2-enoyl-CoA reductase: 110865218, 110939958, 118479250.
* trans-Dec-2-enoyl-CoA <=> Decanoyl-CoA. Decanoyl-CoA + NADP+ <=> trans-Dec-2-enoyl-CoA + NADPH + H+ (R04753, EC 1.3.1.38). Catalysed by mitochondrial enoyl-[acyl-carrier protein] reductase / trans-2-enoyl-CoA reductase: 110865218, 110939958, 118479250.
* 2-trans-Dodecenoyl-CoA <=> Lauroyl-CoA. Lauroyl-CoA + NADP+ <=> 2-trans-Dodecenoyl-CoA + NADPH + H+ (R03856, EC 1.3.1.38). Catalysed by mitochondrial enoyl-[acyl-carrier protein] reductase / trans-2-enoyl-CoA reductase: 110865218, 110939958, 118479250.
* trans-Tetradec-2-enoyl-CoA <=> Tetradecanoyl-CoA. Tetradecanoyl-CoA + NADP+ <=> trans-Tetradec-2-enoyl-CoA + NADPH + H+ (R03989, EC 1.3.1.38). Catalysed by mitochondrial enoyl-[acyl-carrier protein] reductase / trans-2-enoyl-CoA reductase: 110865218, 110939958, 118479250.
* trans-Hexadec-2-enoyl-CoA <=> Palmitoyl-CoA. Palmitoyl-CoA + NADP+ <=> trans-Hexadec-2-enoyl-CoA + NADPH + H+ (R01278, EC 1.3.1.38). Catalysed by mitochondrial enoyl-[acyl-carrier protein] reductase / trans-2-enoyl-CoA reductase: 110865218, 110939958, 118479250.
* Zymosterol <=> Fecosterol. S-Adenosyl-L-methionine + Zymosterol <=> S-Adenosyl-L-homocysteine + Fecosterol (R04427, EC 2.1.1.41). Catalysed by sterol 24-C-methyltransferase: 110888576, 110918161, 110921577.
* Succinate semialdehyde <=> 4-Hydroxybutanoic acid. 4-Hydroxybutanoic acid + NADP+ <=> Succinate semialdehyde + H+ + NADPH (R09281, EC 1.1.1.-). Catalysed by glyoxylate/succinic semialdehyde reductase: 110870314, 110886474.
* Citrate <=> Acetyl-CoA. ATP + Citrate + CoA <=> ADP + Orthophosphate + Acetyl-CoA + Oxaloacetate (R00352, EC 2.3.3.8). Catalysed by ATP citrate (pro-S)-lyase: 110896070, 110897788, 110903742, 110920309, 110939814, 110940979.
* 2-Oxoglutarate <=> L-Glutamate. L-Glutamate + NADP+ + H2O <=> 2-Oxoglutarate + Ammonia + NADPH + H+ (R00248, EC 1.4.1.3, 1.4.1.4). Catalysed by glutamate dehydrogenase (NAD(P)+): 110879308, 110940830; glutamate dehydrogenase (NADP+): 110880202.
* Isopentenyl phosphate <=> Isopentenyl diphosphate. ATP + Isopentenyl phosphate <=> ADP + Isopentenyl diphosphate (R10093, EC 2.7.4.26). Catalysed by isopentenyl phosphate kinase: 110871873.
* (S)-2,3-Epoxysqualene <=> beta-Amyrin (R06469, EC 5.4.99.39). Catalysed by beta-amyrin synthase: 110899433, 110930222, 110930250.
* beta-Amyrin <=> Oleanolic acid. beta-Amyrin + 3 Oxygen + 3 [Reduced NADPH---hemoprotein reductase] <=> Oleanolic acid + 3 [Oxidized NADPH---hemoprotein reductase] + 4 H2O (R10924, EC 1.14.14.126). Catalysed by beta-amyrin 28-monooxygenase: 110886222, 110894027, 110894028, 110894029, 110907692, 110927675, 110940300.
* Dodecanoyl-[acyl-carrier protein] <=> Dodecanoic acid. Dodecanoyl-[acyl-carrier protein] + H2O <=> Acyl-carrier protein + Dodecanoic acid (R04014, EC 3.1.2.14, 3.1.2.21). Catalysed by fatty acyl-ACP thioesterase B: 110865595, 110877217, 110883188, 110883191, 110886372, 110886373, 110886378, 110886379, 110940305.
* (+)-Pinoresinol <=> Lariciresinol. Lariciresinol + NADP+ <=> (+)-Pinoresinol + NADPH + H+ (R10225, EC 1.23.1.1). Catalysed by pinoresinol/lariciresinol reductase: 110865009, 110920952, 110930107, 110930108, 110930109.
* Lariciresinol <=> Secoisolariciresinol. Secoisolariciresinol + NADP+ <=> Lariciresinol + NADPH + H+ (R10226, EC 1.23.1.2). Catalysed by pinoresinol/lariciresinol reductase: 110865009, 110920952, 110930107, 110930108, 110930109.
* Xylitol <=> D-Xylulose. Xylitol + NAD+ <=> D-Xylulose + NADH + H+ (R01896, EC 1.1.1.14). Catalysed by L-iditol 2-dehydrogenase: 110869262, 110905079.
* D-Xylulose <=> D-Xylulose 5-phosphate. ATP + D-Xylulose <=> ADP + D-Xylulose 5-phosphate (R01639, EC 2.7.1.17). Catalysed by xylulokinase: 110920680.
* (GlcNAc)3 (Man)5 (Asn)1 <=> (GlcNAc)3 (Man)3 (Asn)1. G00013 + 2 H2O <=> G00014 + 2 alpha-D-Mannose (R05984, EC 3.2.1.114). Catalysed by alpha-mannosidase II: 110903921.
* (GlcNAc)3 (Man)3 (Asn)1 <=> (GlcNAc)4 (Man)3 (Asn)1. UDP-N-acetyl-D-glucosamine + G00014 <=> UDP + G00015 (R05985, EC 2.4.1.143). Catalysed by alpha-1,6-mannosyl-glycoprotein beta-1,2-N-acetylglucosaminyltransferase: 110889682.
* (GlcNAc)4 (Man)3 (Asn)1 <=> (GlcNAc)5 (Man)3 (Asn)1. UDP-N-acetyl-D-glucosamine + G00015 <=> UDP + G00019 (R05986, EC 2.4.1.144). Catalysed by beta-1,4-mannosyl-glycoprotein beta-1,4-N-acetylglucosaminyltransferase: 110865126, 110867343, 110871646, 110878366, 110886733, 110895082, 110911252, 110921502, 110921688, 110926375, 110940330.
* Heparan sulfate <=> (GlcA)2 (GlcN)1 (GlcNAc)1 (LIdoA)1 (S)4. Heparan sulfate + H2O <=> Heparan sulfate + G13034 (R07811, EC 3.2.1.166). Catalysed by heparanase: 110865632, 110877363, 110886626, 110893915, 110898566, 110912161, 110917272, 110944865.
* (GlcA)2 (GlcN)1 (GlcNAc)1 (S)2 <=> (GlcA)2 (GlcNAc)2 (S)2. Acetyl-CoA + G13037 <=> CoA + G13038 (R07815, EC 2.3.1.78). Catalysed by heparan-alpha-glucosaminide N-acetyltransferase: 110864195, 110906487, 110909934, 110911517, 110929541.
* (GlcA)2 (GlcNAc)2 (S)2 <=> (GlcA)2 (GlcNAc)1 (S)2. G13038 + H2O <=> G13039 + N-Acetyl-D-glucosamine (R07816, EC 3.2.1.50). Catalysed by alpha-N-acetylglucosaminidase: 110879788, 110918250.
* 5-Carboxy-2-pentenoyl-CoA <=> (3S)-3-Hydroxyadipyl-CoA. 5-Carboxy-2-pentenoyl-CoA + H2O <=> (3S)-3-Hydroxyadipyl-CoA (R06942, EC 4.2.1.17). Catalysed by enoyl-CoA hydratase: 110891501.
* (3S)-3-Hydroxyadipyl-CoA <=> 3-Oxoadipyl-CoA. (3S)-3-Hydroxyadipyl-CoA + NAD+ <=> 3-Oxoadipyl-CoA + NADH + H+ (R06941, EC 1.1.1.157). Catalysed by 3-hydroxybutyryl-CoA dehydrogenase: 110885715.
* 3,4-Dihydroxy-L-phenylalanine <=> 4,5-seco-Dopa. 3,4-Dihydroxy-L-phenylalanine + Oxygen <=> 4,5-seco-Dopa (R08836, EC 1.13.11.-). Catalysed by 4,5-DOPA dioxygenase extradiol: 110883926, 110897435.
* (2S,3R)-3-Hydroxybutane-1,2,3-tricarboxylate <=> Succinate. (2S,3R)-3-Hydroxybutane-1,2,3-tricarboxylate <=> Pyruvate + Succinate (R00409, EC 4.1.3.30). Catalysed by isocitrate/methylisocitrate lyase: 110936731.
* Oxaloacetate <=> Phosphoenolpyruvate. ATP + Oxaloacetate <=> ADP + Phosphoenolpyruvate + CO2 (R00341, EC 4.1.1.49). Catalysed by phosphoenolpyruvate carboxykinase (ATP): 110903765, 110942445.
* N-Acetyl-L-citrulline <=> L-Citrulline. N-Acetyl-L-citrulline + H2O <=> Acetate + L-Citrulline (R09107, EC 3.5.1.16). Catalysed by acetylornithine deacetylase: 110865459, 110884296.
* Indoleglycerol phosphate <=> Indole. Indoleglycerol phosphate <=> Indole + D-Glyceraldehyde 3-phosphate (R02340, EC 4.2.1.20). Catalysed by tryptophan synthase alpha chain: 110865338; tryptophan synthase beta chain: 110929763, 110939663; tryptophan synthase beta chain: 110903857.
* S-Adenosyl-L-methionine <=> Nicotianamine. 3 S-Adenosyl-L-methionine <=> 3 5'-Methylthioadenosine + Nicotianamine (R00075, EC 2.5.1.43). Catalysed by nicotianamine synthase: 110877899, 110885610, 110890233, 110913169, 110932790.
* Acetate <=> Acetyl-CoA. ATP + Acetate + CoA <=> AMP + Diphosphate + Acetyl-CoA (R00235, EC 6.2.1.1). Catalysed by acetyl-CoA synthetase: 110868562, 110868564, 110926046; acetate/butyrate---CoA ligase: 110883560, 110891490.
* Formate + Tetrahydrofolate <=> 10-Formyltetrahydrofolate. Tetrahydrofolate + Formate + ATP <=> ADP + Orthophosphate + 10-Formyltetrahydrofolate (R00943, EC 6.3.4.3). Catalysed by formate--tetrahydrofolate ligase: 110868471, 110890891.
* 5,10-Methylenetetrahydrofolate <=> 5-Methyltetrahydrofolate. 5-Methyltetrahydrofolate + NAD+ <=> 5,10-Methylenetetrahydrofolate + NADH + H+ (R07168, EC 1.5.1.54). Catalysed by methylenetetrahydrofolate reductase (NADH): 110864809, 110937588.
* 2-Oxo-3-hydroxy-4-phosphobutanoate <=> O-Phospho-4-hydroxy-L-threonine. O-Phospho-4-hydroxy-L-threonine + 2-Oxoglutarate <=> 2-Oxo-3-hydroxy-4-phosphobutanoate + L-Glutamate (R05085, EC 2.6.1.52). Catalysed by phosphoserine aminotransferase: 110872406, 110876136, 110897548.
* Pyridoxine phosphate <=> Pyridoxal phosphate. Pyridoxine phosphate + Oxygen <=> Hydrogen peroxide + Pyridoxal phosphate (R00278, EC 1.4.3.5). Catalysed by pyridoxamine 5'-phosphate oxidase: 110918150.
* D-Glyceraldehyde 3-phosphate <=> 3-Phospho-D-glycerate. D-Glyceraldehyde 3-phosphate + NADP+ + H2O <=> 3-Phospho-D-glycerate + NADPH + H+ (R01058, EC 1.2.1.9). Catalysed by glyceraldehyde-3-phosphate dehydrogenase (NADP+): 110928814, 110930352.
* 2-trans,6-trans-Farnesal <=> Farnesoic acid. 2-trans,6-trans-Farnesal + NAD+ + H2O <=> Farnesoic acid + NADH + H+ (R08146, EC 1.2.1.3). Catalysed by aldehyde dehydrogenase (NAD+): 110868356, 110868532, 110879822, 110879823, 110889475, 110904044, 110904045, 110907491, 110916468, 110927106, 110941206.
* Carbamoyl phosphate <=> N-Carbamoyl-L-aspartate. Carbamoyl phosphate + L-Aspartate <=> Orthophosphate + N-Carbamoyl-L-aspartate (R01397, EC 2.1.3.2). Catalysed by aspartate carbamoyltransferase catalytic subunit: 110873604, 110910785.
* N-Carbamoyl-L-aspartate <=> (S)-Dihydroorotate. (S)-Dihydroorotate + H2O <=> N-Carbamoyl-L-aspartate (R01993, EC 3.5.2.3). Catalysed by dihydroorotase: 110910166.
* (S)-Dihydroorotate <=> Orotate. (S)-Dihydroorotate + Quinone <=> Orotate + Hydroquinone (R01868, EC 1.3.5.2). Catalysed by dihydroorotate dehydrogenase: 110875173, 110875202.
* Orotate + 5-Phospho-alpha-D-ribose 1-diphosphate <=> Orotidine 5'-phosphate. Orotidine 5'-phosphate + Diphosphate <=> Orotate + 5-Phospho-alpha-D-ribose 1-diphosphate (R01870, EC 2.4.2.10). Catalysed by uridine monophosphate synthetase: 110866558, 110898848.
* Orotidine 5'-phosphate <=> UMP. Orotidine 5'-phosphate <=> UMP + CO2 (R00965, EC 4.1.1.23). Catalysed by uridine monophosphate synthetase: 110866558, 110898848.
* Starch <=> Maltodextrin. Starch + n H2O <=> (n+1) Maltodextrin (R11261, EC 3.2.1.68). Catalysed by isoamylase: 110877859, 110910249, 110940151.
* L-Threonine <=> 2-Oxobutanoate. L-Threonine <=> 2-Oxobutanoate + Ammonia (R00996, EC 4.3.1.19). Catalysed by threonine dehydratase: 110882067, 110891316, 110898348, 110924681.
* L-Tyrosine <=> Tyramine. L-Tyrosine <=> Tyramine + CO2 (R00736, EC 4.1.1.28). Catalysed by aromatic-L-amino-acid/L-tryptophan decarboxylase: 110877880, 110883291, 110898120.
* (2R)-3-Sulfolactate <=> 3-Sulfopyruvate. (2R)-3-Sulfolactate + NAD+ <=> 3-Sulfopyruvate + NADH + H+ (R07136, EC 1.1.1.37). Catalysed by malate dehydrogenase: 110900006, 110916505, 110930874, 110940320; malate dehydrogenase: 110879703, 110885871, 110895209, 110895498, 110909316, 110918197.
* L-Arginine <=> L-Ornithine + Urea. L-Arginine + H2O <=> L-Ornithine + Urea (R00551, EC 3.5.3.1). Catalysed by arginase: 110915295, 110915658.
* O-Phospho-L-homoserine <=> L-Threonine. O-Phospho-L-homoserine + H2O <=> L-Threonine + Orthophosphate (R01466, EC 4.2.3.1). Catalysed by threonine synthase: 110893661, 110893712, 110894122, 110908672, 110913829, 118479258.
* 8-Amino-7-(carboxyamino)nonanoate <=> Dethiobiotin. 8-Amino-7-(carboxyamino)nonanoate + ATP <=> Dethiobiotin + ADP + Orthophosphate (R12934, EC 6.3.3.3). Catalysed by bifunctional dethiobiotin synthetase / spermidine---8-amino-7-oxononanoate transaminase: 110929120.
* N-Acetyl-alpha-D-galactosamine 1-phosphate <=> UDP-N-acetyl-D-galactosamine. UTP + N-Acetyl-alpha-D-galactosamine 1-phosphate <=> Diphosphate + UDP-N-acetyl-D-galactosamine (R10183, EC 2.7.7.83). Catalysed by UDP-N-acetylglucosamine/UDP-N-acetylgalactosamine diphosphorylase: 110908912, 110911933.
* Testosterone <=> Dihydrotestosterone. Dihydrotestosterone + NADP+ <=> Testosterone + NADPH + H+ (R02497, EC 1.3.1.22). Catalysed by 3-oxo-5-alpha-steroid 4-dehydrogenase 3 / polyprenol reductase: 110911547, 110923305.
* 1D-myo-Inositol 1,3,4,5-tetrakisphosphate <=> 1D-myo-Inositol 1,3,4-trisphosphate. 1D-myo-Inositol 1,3,4,5-tetrakisphosphate + H2O <=> 1D-myo-Inositol 1,3,4-trisphosphate + Orthophosphate (R03430, EC 3.1.3.56). Catalysed by type I inositol polyphosphate 5-phosphatase IP5P1/2: 110926220.
* 1D-myo-Inositol 1,3,4-trisphosphate <=> D-myo-Inositol 3,4-bisphosphate. 1D-myo-Inositol 1,3,4-trisphosphate + H2O <=> D-myo-Inositol 3,4-bisphosphate + Orthophosphate (R03427, EC 3.1.3.57). Catalysed by 3'(2'), 5'-bisphosphate nucleotidase / inositol polyphosphate 1-phosphatase: 110878734.
* 1D-myo-Inositol 3-phosphate <=> myo-Inositol. 1D-myo-Inositol 3-phosphate + H2O <=> myo-Inositol + Orthophosphate (R01187, EC 3.1.3.25). Catalysed by myo-inositol-1(or 4)-monophosphatase: 110895578; inositol-phosphate phosphatase / L-galactose 1-phosphate phosphatase: 110918067, 110923354, 110923355; inositol-phosphate phosphatase / L-galactose 1-phosphate phosphatase / histidinol-phosphatase: 110929164.
* L-Arginine <=> Agmatine. L-Arginine <=> Agmatine + CO2 (R00566, EC 4.1.1.19). Catalysed by arginine decarboxylase: 110911542, 110920766.
* N4-Acetylaminobutanal <=> 4-Acetamidobutanoate. N4-Acetylaminobutanal + NAD+ + H2O <=> 4-Acetamidobutanoate + NADH + H+ (R05050, EC 1.2.1.3). Catalysed by aldehyde dehydrogenase (NAD+): 110868356, 110868532, 110879822, 110879823, 110889475, 110904044, 110904045, 110907491, 110916468, 110927106, 110941206; aldehyde dehydrogenase family 7 member A1: 110886479.
* 5-Hydroxy-L-tryptophan <=> Serotonin. 5-Hydroxy-L-tryptophan <=> Serotonin + CO2 (R02701, EC 4.1.1.28). Catalysed by aromatic-L-amino-acid/L-tryptophan decarboxylase: 110877880, 110883291, 110898120.
* 3,4-Dihydroxy-L-phenylalanine <=> Dopamine. 3,4-Dihydroxy-L-phenylalanine <=> Dopamine + CO2 (R02080, EC 4.1.1.28). Catalysed by aromatic-L-amino-acid/L-tryptophan decarboxylase: 110877880, 110883291, 110898120.
* Adenylyl sulfate <=> 3'-Phosphoadenylyl sulfate. ATP + Adenylyl sulfate <=> ADP + 3'-Phosphoadenylyl sulfate (R00509, EC 2.7.1.25). Catalysed by adenylylsulfate kinase: 110865492, 110891325, 110895436, 110898136, 110911024, 110939696; 3'-phosphoadenosine 5'-phosphosulfate synthase: 110865893, 110885335, 110908142, 110915999.
